3,5-dichlorocatechol degradation in an organism or community that the file does not name
Subsystem of Caccovivens_sp944383685_corn_gapFilled_adapted (ParkinsonLab/Chicken_microbiome), a genome-scale metabolic model of an organism or community that the file does not name. It holds 3 reactions and 1 gene.

- H+ + NADH + Maleylacetate => NAD + 3-Oxoadipate in the cytosol. 3-oxoadipate:NAD+ oxidoreductase (EC 1.3.1.32), encoded by k141_49_1966_542. KEGG R02988; MetaNetX MNXR107871.
- H+ + NADPH + Maleylacetate => NADP + 3-Oxoadipate in the cytosol. 3-oxoadipate:NADP+ oxidoreductase (EC 1.3.1.32), encoded by k141_49_1966_542. KEGG R02989; MetaNetX MNXR107872.
- H+ + NADH + 5-Methylmaleylacetate => NAD + 2-Methyl-3-oxoadipate in the cytosol. maleylacetate reductase (EC 1.3.1.32), encoded by k141_49_1966_542.